A KEGG organism pathway
Organism: Blattabacterium sp. (Cryptocercus kyebangensis) (Prokaryotes > Bacteria > Bacteroidota > Blattabacterium)
Derived from the reference map by orthology, which does not show that the pathway is active here.

Genes:
* DM815_02915: endonuclease III [K10773; EC 3.2.2.-, 4.2.99.18]
* mutY (DM815_02710): A/G-specific adenine glycosylase [K03575; EC 3.2.2.31]
* xth (DM815_02140): exodeoxyribonuclease III [K01142; EC 3.1.11.2]
* DM815_01640: DNA ligase (NAD(+)) LigA [K01972; EC 6.5.1.2]

This pathway is Base excision repair - Blattabacterium sp. (Cryptocercus kyebangensis).
KEGG pathway blck03410
Class: Genetic Information Processing > Replication and repair
